CL_bin_11_pep (JianfengLiu1/Biohydrogen_GEMs_iMeta): Stickland Reaction
Organism: an organism or community that the file does not name
5 reactions and 2 genes.
The model file names no subsystems; reactions are grouped by the subsystem or pathway that their identifiers have in BiGG, VMH, KEGG or MetaCyc, so a group may be only a fragment of its pathway.

1. D-alanine transaminase, EC 2.6.1.21
   2-Oxoglutarate + D-Alanine <-> D-Glutamate + Pyruvate  (cytosol)
   Genes: CL_bin_11_GM000219

2. OIVD2E
   (S)-3-Methyl-2-oxopentanoate + CoA + 4 H+ + NAD+ -> CO2 + 2-methylbutanoyl-CoA + NADH  (cytosol)

3. VOR2bE
   3-Methyl-2-oxobutanoate + CoA + Oxidized ferredoxin -> CO2 + Reduced ferredoxin + H+ + Isobutyryl-CoA  (cytosol)
   Genes: CL_bin_11_GM002504

4. PIBT
   Isobutyryl-CoA + Phosphate -> CoA + Isobutanoylphosphate  (cytosol)

5. SR3
   ADP + H+ + Isobutanoylphosphate -> ATP + Isobutyric acid  (cytosol)